1522.0 (lanl/friendlyNets): Valine, leucine and isoleucine degradation
Organism: [Clostridium] innocuum
4 reactions and 3 genes.
The model file names no subsystems; reactions are grouped by the subsystem or pathway that their identifiers have in BiGG, VMH, KEGG or MetaCyc, so a group may be only a fragment of its pathway.

1. L-Isoleucine:2-oxoglutarate aminotransferase (rxn01575_c0), EC 2.6.1.42
   L-Isoleucine + 2-Oxoglutarate <-> 3MOP + L-Glutamate  (cytosol)
   Genes: QQR26960.1

2. L-Valine:2-oxoglutarate aminotransferase (rxn00903_c0), EC 2.6.1.42, 2.6.1.6
   L-Valine + 2-Oxoglutarate <-> L-Glutamate + 3-Methyl-2-oxobutanoate  (cytosol)
   Genes: QQR26960.1

3. L-Leucine:2-oxoglutarate aminotransferase (rxn00806_c0), EC 2.6.1.42, 2.6.1.6, 2.6.1.67
   2-Oxoglutarate + L-Leucine <-> 4MOP + L-Glutamate  (cytosol)
   Genes: QQR26960.1

4. acetyl-CoA:propanoyl-CoA 2-C-acetyltransferase (rxn00676_c0), EC 2.3.1.16, 2.3.1.9
   Acetyl-CoA + Propionyl-CoA <-> 2-Methylacetoacetyl-CoA + CoA  (cytosol)
   Genes: QQR26025.1 or QQR26026.1

Genes: QQR26960.1, QQR26025.1, QQR26026.1